bin11.mdl (vicru93/Community-scale-metabolic-modelling-in-AD): Propanoate metabolism
Organism: an organism or community that the file does not name
3 reactions and 4 genes.
The model file names no subsystems; reactions are grouped by the subsystem or pathway that their identifiers have in BiGG, VMH, KEGG or MetaCyc, so a group may be only a fragment of its pathway.

reaction | equation | compartment | EC | gene rule | PMID
rxn00672_c0: (S)-methylmalonyl-CoA carboxy-lyase (propanoyl-CoA-forming) | H+ + D-methylmalonyl-CoA → CO2 + Propionyl-CoA | cytosol | 4.1.1.41, 4.1.1.94, 7.2.4.3 | bin11_IDBA_re-assembly_contigs.fa_assembly.RAST.CDS.1327 and bin11_IDBA_re-assembly_contigs.fa_assembly.RAST.CDS.1327_mRNA | -
rxn14178_c0: 2-oxobutanoate:ferredoxin 2-oxidoreductase (CoA-propanoylating) | CoA + 2-Oxobutyrate + 2 Oxidizedferredoxin → CO2 + H+ + Propionyl-CoA + 2 Reducedferredoxin | cytosol | 1.2.7.1, 1.2.7.2 | bin11_IDBA_re-assembly_contigs.fa_assembly.RAST.CDS.10_mRNA and bin11_IDBA_re-assembly_contigs.fa_assembly.RAST.CDS.10 | -
rxn00738_c0: 1-aminocyclopropane-1-carboxylate aminohydrolase (isomerizing) | NH3 + 2-Oxobutyrate → 1-Aminocyclopropane-1-carboxylate + H2O | cytosol | 3.5.99.7, 4.1.99.4 | - | -